Cardiolipin Biosynthesis CL(11:0/15:0/i-18:0/i-24:0) (PW186286)

Organism: Homo sapiens
Category: Metabolic

Reactions among these elements:
1. Dihydroxyacetone phosphate + NADH => Glycerol 3-phosphate + NAD; catalyst: Glycerol-3-phosphate dehydrogenase [NAD(+)], cytoplasmic (GPD1)

Proteins:
Glycerol-3-phosphate dehydrogenase [NAD(+)], cytoplasmic (GPD1, P21695); 1-Acyl-sn-glycerol-3-phosphate acyltransferase epsilon (AGPAT5, Q9NUQ2); Phosphatidate cytidylyltransferase 2 (CDS2, O95674); CDP-diacylglycerol--glycerol-3-phosphate 3-phosphatidyltransferase, mitochondrial (PGS1, Q32NB8); Phosphatidylglycerophosphatase and protein-tyrosine phosphatase 1 (PTPMT1, Q8WUK0); Cardiolipin synthase (CRLS1, Q9UJA2); Glycerol-3-phosphate acyltransferase

Genes in the diagram:
GPAM

Metabolites:
CDP-DG(i-18:0/i-24:0); Coenzyme A; Cytidine monophosphate; Cytidine triphosphate; Dihydroxyacetone phosphate; Glycerol 3-phosphate; Hydrogen Ion; NAD; NADH; Pentadecanoyl-CoA; PG(16:0/16:0); Phosphate; Pyrophosphate; Undecanoyl-CoA; Water

Description:
Cardiolipin (CL) is an important component of the inner mitochondrial membrane where it constitutes about 20% of the total lipid composition. It is essential for the optimal function of numerous enzymes that are involved in mitochondrial energy metabolism (Wikipedia). Cardiolipin biosynthesis occurs mainly in the mitochondria, but there also exists an alternative synthesis route for CDP-diacylglycerol that takes place in the endoplasmic reticulum. This second route may supplement this pathway. All membrane-localized enzymes are coloured dark green in the image. First, dihydroxyacetone phosphate (or glycerone phosphate) from glycolysis is used by the cytosolic enzyme glycerol-3-phosphate dehydrogenase [NAD(+)] to synthesize sn-glycerol 3-phosphate. Second, the mitochondrial outer membrane enzyme glycerol-3-phosphate acyltransferase esterifies an acyl-group to the sn-1 position of sn-glycerol 3-phosphate to form 1-acyl-sn-glycerol 3-phosphate (lysophosphatidic acid or LPA). Third, the enzyme 1-acyl-sn-glycerol-3-phosphate acyltransferase converts LPA into phosphatidic acid (PA or 1,2-diacyl-sn-glycerol 3-phosphate) by esterifying an acyl-group to the sn-2 position of the glycerol backbone. PA is then transferred to the inner mitochondrial membrane to continue cardiolipin synthesis. Fourth, magnesium-dependent phosphatidate cytidylyltransferase catalyzes the conversion of PA into CDP-diacylglycerol. Fifth, CDP-diacylglycerol--glycerol-3-phosphate 3-phosphatidyltransferase synthesizes phosphatidylglycerophosphate (PGP). Sixth, phosphatidylglycerophosphatase and protein-tyrosine phosphatase dephosphorylates PGP to form phosphatidylglycerol (PG). Last, cardiolipin synthase catalyzes the synthesis of cardiolipin by transferring a phosphatidyl group from a second CDP-diacylglycerol to PG. It requires a divalent metal cation cofactor.

References:
PMID 16678169, PMID 21173190, PMID 22409430, PMID 18238778, PMID 16460752